Purine metabolism - Capnocytophaga sp. H2931
KEGG pathway capq00230
Organism: Capnocytophaga sp. H2931 (Prokaryotes > Bacteria > Bacteroidota > Capnocytophaga)
Projected from a reference pathway through KEGG orthologs, so not all of it need apply to this organism.
Class: Metabolism > Nucleotide metabolism

De novo purine biosynthesis, PRPP + glutamine => IMP (module M00048, complete in this genome)
Step 1: 5-Phospho-alpha-D-ribose 1-diphosphate + L-Glutamine => 5-Phosphoribosylamine. 5-Phosphoribosylamine + Diphosphate + L-Glutamate <=> L-Glutamine + 5-Phospho-alpha-D-ribose 1-diphosphate + H2O (R01072, EC 2.4.2.14). Catalysed by amidophosphoribosyltransferase: CGC52_06260.
Step 2: 5-Phosphoribosylamine => 5'-Phosphoribosylglycinamide. ATP + 5-Phosphoribosylamine + Glycine <=> ADP + Orthophosphate + 5'-Phosphoribosylglycinamide (R04144, EC 6.3.4.13). Catalysed by phosphoribosylamine---glycine ligase: CGC52_06245.
Step 3: 5'-Phosphoribosylglycinamide => 5'-Phosphoribosyl-N-formylglycinamide. 10-Formyltetrahydrofolate + 5'-Phosphoribosylglycinamide <=> Tetrahydrofolate + 5'-Phosphoribosyl-N-formylglycinamide (R04325, EC 2.1.2.2). Catalysed by phosphoribosylglycinamide formyltransferase 1: CGC52_09350.
Step 4: 5'-Phosphoribosyl-N-formylglycinamide => 2-(Formamido)-N1-(5'-phosphoribosyl)acetamidine. ATP + 5'-Phosphoribosyl-N-formylglycinamide + L-Glutamine + H2O <=> ADP + Orthophosphate + 2-(Formamido)-N1-(5'-phosphoribosyl)acetamidine + L-Glutamate (R04463, EC 6.3.5.3). Catalysed by phosphoribosylformylglycinamidine synthase: CGC52_05580.
Step 5: 2-(Formamido)-N1-(5'-phosphoribosyl)acetamidine => Aminoimidazole ribotide. ATP + 2-(Formamido)-N1-(5'-phosphoribosyl)acetamidine <=> ADP + Orthophosphate + Aminoimidazole ribotide (R04208, EC 6.3.3.1). Catalysed by phosphoribosylformylglycinamidine cyclo-ligase: CGC52_09370.
Step 6: Aminoimidazole ribotide => 5-Carboxyamino-1-(5-phospho-D-ribosyl)imidazole. ATP + Aminoimidazole ribotide + HCO3- <=> ADP + Orthophosphate + 5-Carboxyamino-1-(5-phospho-D-ribosyl)imidazole (R07404, EC 6.3.4.18). Catalysed by 5-(carboxyamino)imidazole ribonucleotide synthase: CGC52_07650.
Step 7: 5-Carboxyamino-1-(5-phospho-D-ribosyl)imidazole <=> 1-(5-Phospho-D-ribosyl)-5-amino-4-imidazolecarboxylate (R07405, EC 5.4.99.18). Catalysed by 5-(carboxyamino)imidazole ribonucleotide mutase: purE (CGC52_01545).
Step 8: 1-(5-Phospho-D-ribosyl)-5-amino-4-imidazolecarboxylate <=> 1-(5'-Phosphoribosyl)-5-amino-4-(N-succinocarboxamide)-imidazole. ATP + 1-(5-Phospho-D-ribosyl)-5-amino-4-imidazolecarboxylate + L-Aspartate <=> ADP + Orthophosphate + 1-(5'-Phosphoribosyl)-5-amino-4-(N-succinocarboxamide)-imidazole (R04591, EC 6.3.2.6). Catalysed by phosphoribosylaminoimidazole-succinocarboxamide synthase: CGC52_05030.
Step 9: 1-(5'-Phosphoribosyl)-5-amino-4-(N-succinocarboxamide)-imidazole <=> 1-(5'-Phosphoribosyl)-5-amino-4-imidazolecarboxamide. 1-(5'-Phosphoribosyl)-5-amino-4-(N-succinocarboxamide)-imidazole <=> Fumarate + 1-(5'-Phosphoribosyl)-5-amino-4-imidazolecarboxamide (R04559, EC 4.3.2.2). Catalysed by adenylosuccinate lyase: CGC52_02350.
Step 10: 1-(5'-Phosphoribosyl)-5-amino-4-imidazolecarboxamide => 1-(5'-Phosphoribosyl)-5-formamido-4-imidazolecarboxamide. 10-Formyltetrahydrofolate + 1-(5'-Phosphoribosyl)-5-amino-4-imidazolecarboxamide <=> Tetrahydrofolate + 1-(5'-Phosphoribosyl)-5-formamido-4-imidazolecarboxamide (R04560, EC 2.1.2.3). Catalysed by phosphoribosylaminoimidazolecarboxamide formyltransferase / IMP cyclohydrolase: CGC52_00125.
Step 11: 1-(5'-Phosphoribosyl)-5-formamido-4-imidazolecarboxamide <=> IMP. IMP + H2O <=> 1-(5'-Phosphoribosyl)-5-formamido-4-imidazolecarboxamide (R01127, EC 3.5.4.10). Catalysed by phosphoribosylaminoimidazolecarboxamide formyltransferase / IMP cyclohydrolase: CGC52_00125.

Guanine ribonucleotide biosynthesis, IMP => GDP,GTP (module M00050, complete in this genome)
Step 1: IMP => Xanthosine 5'-phosphate. IMP + NAD+ + H2O <=> Xanthosine 5'-phosphate + NADH + H+ (R01130, EC 1.1.1.205). Catalysed by IMP dehydrogenase: CGC52_10205.
Step 2: Xanthosine 5'-phosphate => GMP. ATP + Xanthosine 5'-phosphate + Ammonia <=> AMP + Diphosphate + GMP (R01230, EC 6.3.5.2). Catalysed by GMP synthase (glutamine-hydrolysing): CGC52_00170. Alternatively: ATP + Xanthosine 5'-phosphate + L-Glutamine + H2O <=> AMP + Diphosphate + GMP + L-Glutamate (R01231, EC 6.3.5.2). Catalysed by GMP synthase (glutamine-hydrolysing): CGC52_00170.
Step 3: GMP <=> GDP. ATP + GMP <=> ADP + GDP (R00332, EC 2.7.4.8). Catalysed by guanylate kinase: CGC52_00530.
Step 4: GDP <=> GTP. ATP + GDP <=> ADP + GTP (R00330, EC 2.7.4.6). Catalysed by nucleoside-diphosphate kinase: CGC52_07700.

Adenine ribonucleotide biosynthesis, IMP => ADP,ATP (module M00049, complete in this genome)
Step 1: IMP => N6-(1,2-Dicarboxyethyl)-AMP. GTP + IMP + L-Aspartate <=> GDP + Orthophosphate + N6-(1,2-Dicarboxyethyl)-AMP (R01135, EC 6.3.4.4). Catalysed by adenylosuccinate synthase: CGC52_00845.
Step 2: N6-(1,2-Dicarboxyethyl)-AMP => AMP. N6-(1,2-Dicarboxyethyl)-AMP <=> Fumarate + AMP (R01083, EC 4.3.2.2). Catalysed by adenylosuccinate lyase: CGC52_02350.
Step 3: AMP <=> ADP. ATP + AMP <=> 2 ADP (R00127, EC 2.7.4.3). Catalysed by adenylate kinase: CGC52_07015.
Step 4: ADP <=> ATP. ATP + NDP <=> ADP + Nucleoside triphosphate (R00331, EC 2.7.4.6). Catalysed by nucleoside-diphosphate kinase: CGC52_07700.

Deoxyribonucleotide biosynthesis, ADP/GDP/CDP/UDP => dATP/dGTP/dCTP/dUTP (module M00053, complete in this genome)
Step 1: ADP => dADP. dADP + Thioredoxin disulfide + H2O <=> Thioredoxin + ADP (R02017, EC 1.17.4.1). Catalysed by ribonucleoside-diphosphate reductase alpha chain: CGC52_00890; ribonucleoside-diphosphate reductase beta chain: CGC52_01790.
Step 2: dADP <=> dATP. ATP + dADP <=> ADP + dATP (R01137, EC 2.7.4.6). Catalysed by nucleoside-diphosphate kinase: CGC52_07700.
Step 3: New starting compound: GDP => dGDP. dGDP + Thioredoxin disulfide + H2O <=> GDP + Thioredoxin (R02019, EC 1.17.4.1). Catalysed by ribonucleoside-diphosphate reductase alpha chain: CGC52_00890; ribonucleoside-diphosphate reductase beta chain: CGC52_01790.
Step 4: dGDP <=> dGTP. ATP + dGDP <=> ADP + dGTP (R01857, EC 2.7.4.6). Catalysed by nucleoside-diphosphate kinase: CGC52_07700.
Step 5: New starting compound: CDP => dCDP. dCDP + Thioredoxin disulfide + H2O <=> Thioredoxin + CDP (R02024, EC 1.17.4.1). Catalysed by ribonucleoside-diphosphate reductase alpha chain: CGC52_00890; ribonucleoside-diphosphate reductase beta chain: CGC52_01790.
Step 6: dCDP => dCTP. ATP + dCDP <=> ADP + dCTP (R02326, EC 2.7.4.6). Catalysed by nucleoside-diphosphate kinase: CGC52_07700.
Step 7: New starting compound: UDP => dUDP. dUDP + Thioredoxin disulfide + H2O <=> Thioredoxin + UDP (R02018, EC 1.17.4.1). Catalysed by ribonucleoside-diphosphate reductase alpha chain: CGC52_00890; ribonucleoside-diphosphate reductase beta chain: CGC52_01790.
Step 8: dUDP => dUTP. ATP + dUDP <=> ADP + dUTP (R02331, EC 2.7.4.6). Catalysed by nucleoside-diphosphate kinase: CGC52_07700.

Guanine ribonucleotide degradation, GMP => Urate (module M00959, partly present)
Step 1: GMP => Guanosine. GMP + H2O <=> Guanosine + Orthophosphate (R01227, EC 3.1.3.5). Catalysed by 5'-nucleotidase: CGC52_01215; 5'/3'-nucleotidase: CGC52_10210.
Step 2: Guanosine <=> Guanine. Guanosine + Orthophosphate <=> Guanine + alpha-D-Ribose 1-phosphate (R02147, EC 2.4.2.1). Catalysed by purine-nucleoside phosphorylase: CGC52_10325.
Step 3: Guanine => Xanthine. Reaction R01676. No gene is listed for this step.
Step 4: Xanthine => Urate. Reaction R02103 or R02107. No gene is listed for this step.

Further reactions
  IMP => Inosine. IMP + H2O <=> Inosine + Orthophosphate (R01126, EC 3.1.3.5). Catalysed by 5'-nucleotidase: CGC52_01215; 5'/3'-nucleotidase: CGC52_10210.
  AMP => Adenosine. AMP + H2O <=> Adenosine + Orthophosphate (R00183, EC 3.1.3.5). Catalysed by 5'-nucleotidase: CGC52_01215; 5'/3'-nucleotidase: CGC52_10210.
  Inosine <=> Hypoxanthine. Inosine + Orthophosphate <=> Hypoxanthine + alpha-D-Ribose 1-phosphate (R01863, EC 2.4.2.1). Catalysed by purine-nucleoside phosphorylase: CGC52_10325.
  D-Ribose 5-phosphate => 5-Phospho-alpha-D-ribose 1-diphosphate. ATP + D-Ribose 5-phosphate <=> AMP + 5-Phospho-alpha-D-ribose 1-diphosphate (R01049, EC 2.7.6.1). Catalysed by ribose-phosphate pyrophosphokinase: CGC52_06595.
  1-(5'-Phosphoribosyl)-5-amino-4-imidazolecarboxamide <=> 5-Amino-4-imidazolecarboxyamide. 1-(5'-Phosphoribosyl)-5-amino-4-imidazolecarboxamide + Diphosphate <=> 5-Amino-4-imidazolecarboxyamide + 5-Phospho-alpha-D-ribose 1-diphosphate (R04378, EC 2.4.2.7). Catalysed by adenine phosphoribosyltransferase: CGC52_07705.
  Adenine <=> Deoxyadenosine. Deoxyadenosine + Orthophosphate <=> Adenine + 2-Deoxy-D-ribose 1-phosphate (R02557, EC 2.4.2.1). Catalysed by purine-nucleoside phosphorylase: CGC52_10325.
  Deoxyadenosine => dAMP. ATP + Deoxyadenosine <=> ADP + dAMP (R02089, EC 2.7.1.76). Catalysed by deoxyadenosine/deoxycytidine kinase: CGC52_02320.
  dAMP <=> dADP. ATP + dAMP <=> ADP + dADP (R01547, EC 2.7.4.3). Catalysed by adenylate kinase: CGC52_07015.
  dAMP <=> Deoxyadenosine. dAMP + H2O <=> Deoxyadenosine + Orthophosphate (R02088, EC 3.1.3.5). Catalysed by 5'-nucleotidase: CGC52_01215; 5'/3'-nucleotidase: CGC52_10210.
  Deoxyinosine <=> Hypoxanthine. Deoxyinosine + Orthophosphate <=> Hypoxanthine + 2-Deoxy-D-ribose 1-phosphate (R02748, EC 2.4.2.1). Catalysed by purine-nucleoside phosphorylase: CGC52_10325.
  AMP <=> Adenine. AMP + Diphosphate <=> Adenine + 5-Phospho-alpha-D-ribose 1-diphosphate (R00190, EC 2.4.2.7). Catalysed by adenine phosphoribosyltransferase: CGC52_07705.
  Adenosine <=> Adenine. Adenosine + Orthophosphate <=> Adenine + alpha-D-Ribose 1-phosphate (R01561, EC 2.4.2.1). Catalysed by purine-nucleoside phosphorylase: CGC52_10325.
  Xanthosine 5'-phosphate => Xanthosine. Xanthosine 5'-phosphate + H2O <=> Xanthosine + Orthophosphate (R02719, EC 3.1.3.5). Catalysed by 5'-nucleotidase: CGC52_01215; 5'/3'-nucleotidase: CGC52_10210.
  Xanthosine <=> Xanthine. Xanthosine + Orthophosphate <=> Xanthine + alpha-D-Ribose 1-phosphate (R02297, EC 2.4.2.1). Catalysed by purine-nucleoside phosphorylase: CGC52_10325.
  ATP => dATP. ATP + Formate <=> dATP + CO2 + H2O (R11634, EC 1.1.98.6). Catalysed by ribonucleoside-triphosphate reductase (formate): nrdD (CGC52_07615).
  dGTP => dGMP. dGTP + H2O <=> dGMP + Diphosphate (R01855, EC 3.6.1.-). Catalysed by XTP/dITP diphosphohydrolase: CGC52_01960.
  dGMP <=> Deoxyguanosine. dGMP + H2O <=> Deoxyguanosine + Orthophosphate (R01968, EC 3.1.3.5). Catalysed by 5'-nucleotidase: CGC52_01215; 5'/3'-nucleotidase: CGC52_10210.
  dGMP <=> dGDP. ATP + dGMP <=> ADP + dGDP (R02090, EC 2.7.4.8). Catalysed by guanylate kinase: CGC52_00530.
  N6-Succino-2-amino-2'-deoxyadenylate => dZMP. N6-Succino-2-amino-2'-deoxyadenylate <=> dZMP + Fumarate (R12851, EC 4.3.2.2). Catalysed by adenylosuccinate lyase: CGC52_02350.
  dZMP => dZDP. dZMP + ATP <=> dZDP + ADP (R12852, EC 2.7.4.8). Catalysed by guanylate kinase: CGC52_00530.
  dZDP => dZTP. dZDP + ATP <=> dZTP + ADP (R12853, EC 2.7.4.6). Catalysed by nucleoside-diphosphate kinase: CGC52_07700.
  Deoxyguanosine <=> Guanine. Deoxyguanosine + Orthophosphate <=> Guanine + 2-Deoxy-D-ribose 1-phosphate (R01969, EC 2.4.2.1). Catalysed by purine-nucleoside phosphorylase: CGC52_10325.
  dGTP => Deoxyguanosine. dGTP + H2O <=> Deoxyguanosine + Triphosphate (R01856, EC 3.1.5.1). Catalysed by dGTPase: CGC52_08555.
  GTP => Guanosine 3'-diphosphate 5'-triphosphate. ATP + GTP <=> AMP + Guanosine 3'-diphosphate 5'-triphosphate (R00429, EC 2.7.6.5). Catalysed by GTP diphosphokinase / guanosine-3',5'-bis(diphosphate) 3'-diphosphatase: CGC52_01350.
  Guanosine 3'-diphosphate 5'-triphosphate <=> Guanosine 3',5'-bis(diphosphate). Guanosine 3'-diphosphate 5'-triphosphate + H2O <=> Guanosine 3',5'-bis(diphosphate) + Orthophosphate (R03409, EC 3.6.1.11, 3.6.1.40). Catalysed by exopolyphosphatase / guanosine-5'-triphosphate,3'-diphosphate pyrophosphatase: CGC52_04405.
  Guanosine 3',5'-bis(diphosphate) <=> GDP. Guanosine 3',5'-bis(diphosphate) + H2O <=> GDP + Diphosphate (R00336, EC 3.1.7.2). Catalysed by GTP diphosphokinase / guanosine-3',5'-bis(diphosphate) 3'-diphosphatase: CGC52_01350.
  GTP => dGTP. GTP + Formate <=> dGTP + CO2 + H2O (R11633, EC 1.1.98.6). Catalysed by ribonucleoside-triphosphate reductase (formate): nrdD.
  IDP <=> ITP. ATP + IDP <=> ADP + ITP (R00722, EC 2.7.4.6). Catalysed by nucleoside-diphosphate kinase: CGC52_07700.
  ITP => IMP. ITP + H2O <=> IMP + Diphosphate (R00720, EC 3.6.1.66). Catalysed by XTP/dITP diphosphohydrolase: CGC52_01960.
  alpha-D-Ribose 1-phosphate <=> D-Ribose 5-phosphate (R01057, EC 5.4.2.2). Catalysed by phosphoglucomutase: CGC52_11080.
  XTP => Xanthosine 5'-phosphate. XTP + H2O <=> Xanthosine 5'-phosphate + Diphosphate (R02720, EC 3.6.1.66). Catalysed by XTP/dITP diphosphohydrolase: CGC52_01960.
  dIDP <=> dITP. ATP + dIDP <=> ADP + dITP (R03530, EC 2.7.4.6). Catalysed by nucleoside-diphosphate kinase: CGC52_07700.
  dITP => 2'-Deoxyinosine 5'-phosphate. dITP + H2O <=> 2'-Deoxyinosine 5'-phosphate + Diphosphate (R03531, EC 3.6.1.66). Catalysed by XTP/dITP diphosphohydrolase: CGC52_01960.
  3'-AMP => Adenosine. 3'-AMP + H2O <=> Adenosine + Orthophosphate (R01562, EC 3.1.3.6). Catalysed by 5'/3'-nucleotidase: CGC52_10210.
  Guanosine 3'-phosphate => Guanosine. Guanosine 3'-phosphate + H2O <=> Guanosine + Orthophosphate (R02148, EC 3.1.3.6). Catalysed by 5'/3'-nucleotidase: CGC52_10210.
  Sulfate => Adenylyl sulfate. ATP + Sulfate <=> Diphosphate + Adenylyl sulfate (R00529, EC 2.7.7.4). Catalysed by sulfate adenylyltransferase subunit 1: CGC52_02715; sulfate adenylyltransferase subunit 2: CGC52_02145.

Modules complete in this genome
  De novo purine biosynthesis, PRPP + glutamine => IMP (M00048)
  Adenine ribonucleotide biosynthesis, IMP => ADP,ATP (M00049)
  Guanine ribonucleotide biosynthesis, IMP => GDP,GTP (M00050)
  Deoxyribonucleotide biosynthesis, ADP/GDP/CDP/UDP => dATP/dGTP/dCTP/dUTP (M00053)
  PRPP biosynthesis, ribose-5P => PRPP (M00005)
